# Cardiolipin Biosynthesis CL(14:0/15:0/16:0/22:0) (SMP0199368)

Organism: Homo sapiens
Category: Metabolite Pathway / Metabolic

## Description
Cardiolipin (CL) is an important component of the inner mitochondrial membrane where it constitutes about 20% of the total lipid composition. It is essential for the optimal function of numerous enzymes that are involved in mitochondrial energy metabolism (Wikipedia). Cardiolipin biosynthesis occurs mainly in the mitochondria, but there also exists an alternative synthesis route for CDP-diacylglycerol that takes place in the endoplasmic reticulum. This second route may supplement this pathway. All membrane-localized enzymes are coloured dark green in the image. First, dihydroxyacetone phosphate (or glycerone phosphate) from glycolysis is used by the cytosolic enzyme glycerol-3-phosphate dehydrogenase [NAD(+)] to synthesize sn-glycerol 3-phosphate. Second, the mitochondrial outer membrane enzyme glycerol-3-phosphate acyltransferase esterifies an acyl-group to the sn-1 position of sn-glycerol 3-phosphate to form 1-acyl-sn-glycerol 3-phosphate (lysophosphatidic acid or LPA). Third, the enzyme 1-acyl-sn-glycerol-3-phosphate acyltransferase converts LPA into phosphatidic acid (PA or 1,2-diacyl-sn-glycerol 3-phosphate) by esterifying an acyl-group to the sn-2 position of the glycerol backbone. PA is then transferred to the inner mitochondrial membrane to continue cardiolipin synthesis. Fourth, magnesium-dependent phosphatidate cytidylyltransferase catalyzes the conversion of PA into CDP-diacylglycerol. Fifth, CDP-diacylglycerol--glycerol-3-phosphate 3-phosphatidyltransferase synthesizes phosphatidylglycerophosphate (PGP). Sixth, phosphatidylglycerophosphatase and protein-tyrosine phosphatase dephosphorylates PGP to form phosphatidylglycerol (PG). Last, cardiolipin synthase catalyzes the synthesis of cardiolipin by transferring a phosphatidyl group from a second CDP-diacylglycerol to PG. It requires a divalent metal cation cofactor.

## Proteins
Glycerol-3-phosphate dehydrogenase [NAD(+)], cytoplasmic (GPD1, P21695); 1-Acyl-sn-glycerol-3-phosphate acyltransferase epsilon (AGPAT5, Q9NUQ2); Phosphatidate cytidylyltransferase 2 (CDS2, O95674); CDP-diacylglycerol--glycerol-3-phosphate 3-phosphatidyltransferase, mitochondrial (PGS1, Q32NB8); Phosphatidylglycerophosphatase and protein-tyrosine phosphatase 1 (PTPMT1, Q8WUK0); Cardiolipin synthase (CRLS1, Q9UJA2); Glycerol-3-phosphate acyltransferase

## Genes in the diagram
GPAM

## Metabolites
CDP-DG(14:0/15:0); CDP-DG(16:0/22:0); CL(14:0/15:0/16:0/22:0); Coenzyme A; Cytidine monophosphate; Cytidine triphosphate; Dihydroxyacetone phosphate; Glycerol 3-phosphate; Hydrogen Ion; LysoPA(14:0/0:0); NAD; NADH; PA(14:0/15:0); Pentadecanoyl-CoA; PG(16:0/16:0); PGP(14:0/15:0); Phosphate; Pyrophosphate; Tetradecanoyl-CoA ; Water

## Reactions among these elements
1. Dihydroxyacetone phosphate + NADH => Glycerol 3-phosphate + NAD; enzyme: Glycerol-3-phosphate dehydrogenase [NAD(+)], cytoplasmic (GPD1)
2. CDP-DG(14:0/15:0) + Glycerol 3-phosphate => PGP(14:0/15:0) + Cytidine monophosphate; enzyme: CDP-diacylglycerol--glycerol-3-phosphate 3-phosphatidyltransferase, mitochondrial
3. Tetradecanoyl-CoA  + Glycerol 3-phosphate => Coenzyme A + LysoPA(14:0/0:0); enzyme: Glycerol-3-phosphate acyltransferase (GPAM), glycerol-3-phosphate acyltransferase
4. LysoPA(14:0/0:0) + Pentadecanoyl-CoA => Coenzyme A + PA(14:0/15:0); enzyme: 1-Acyl-sn-glycerol-3-phosphate acyltransferase epsilon

## References
PMID 16678169, PMID 21173190, PMID 22409430, PMID 16460752, PMID 24549054, PMID 7772607, PMID 14702039, PMID 17974005